Streptomycin biosynthesis in Streptomyces venezuelae
Subsystem of 54571.0 (lanl/friendlyNets), a genome-scale metabolic model of Streptomyces venezuelae. It holds 8 reactions and 11 genes.
The model file names no subsystems; reactions are grouped by the subsystem or pathway that their identifiers have in BiGG, VMH, KEGG or MetaCyc, so a group may be only a fragment of its pathway.

1. dTTP:alpha-D-glucose-1-phosphate thymidylyltransferase, EC 2.7.7.24
   Glucose-1-phosphate + TTP -> PPi + dTDPglucose  (cytosol)
   Genes: WP_015037177.1

2. dTDPglucose 4,6-hydro-lyase, EC 4.2.1.46
   dTDPglucose -> H2O + dTDP-4-oxo-6-deoxy-D-glucose  (cytosol)
   Genes: WP_015037179.1

3. dTDP-4-dehydro-6-deoxy-D-glucose 3,5-epimerase, EC 5.1.3.13
   dTDP-4-oxo-6-deoxy-D-glucose <-> dTDP-4-oxo-L-rhamnose  (cytosol)
   Genes: WP_015038362.1 or WP_015037180.1

4. dTDP-6-deoxy-L-mannose:NADP+ 4-oxidoreductase, EC 1.1.1.133
   dTDP-rhamnose + NADP <-> NADPH + H+ + dTDP-4-oxo-L-rhamnose  (cytosol)
   Genes: WP_015036768.1

5. ATP:D-glucose 6-phosphotransferase, EC 2.7.1.1, 2.7.1.2
   ATP + D-Glucose -> ADP + H+ + D-glucose-6-phosphate  (cytosol)
   Genes: WP_015032991.1 or WP_015037306.1

6. 1D-myo-inositol-3-phosphate lyase (isomerizing), EC 5.5.1.4
   D-glucose-6-phosphate <-> Inositol 3-phosphate  (cytosol)
   Genes: WP_015034875.1 or WP_015037553.1

7. 1D-myo-Inositol 3-phosphate phosphohydrolase, EC 3.1.3.25
   Inositol 3-phosphate + H2O -> Phosphate + L-Inositol  (cytosol)
   Genes: WP_015036716.1

8. myo-Inositol:NAD+ 2-oxidoreductase, EC 1.1.1.18
   NAD + L-Inositol <-> 2-Inosose + NADH + H+  (cytosol)
   Genes: WP_015038375.1

Genes: WP_015038362.1, WP_015037180.1, WP_015037179.1, WP_015038375.1, WP_015037177.1, WP_015036716.1, WP_015034875.1, WP_015037553.1, WP_015032991.1, WP_015037306.1, WP_015036768.1